Generated by homology with MetaCyc database (JunGeng/Microbiota-D3): gluconeogenesis I
Organism: Eggerthella lenta DSM 2243
8 reactions and 8 genes.

1. fructose-bisphosphate aldolase;fructose-1,6-bisphosphate aldolase;D-fructose-1,6-bisphosphate D-glyceraldehyde-3-phosphate-lyase (glycerone-phosphate-forming);fructose bisphosphate aldolase;D-fructose 1,6-bisphosphate aldolase (F16ALDOLASE-RXN), EC 4.1.2.13
   beta-D-fructose 1,6-bisphosphate ⇌ glycerone phosphate + D-glyceraldehyde 3-phosphate  (system)
   Genes: LUA64_RS13935 [WP_009305338.1]

2. triose phosphate isomerase;D-glyceraldehyde-3-phosphate aldose-ketose-isomerase;triosephosphate isomerase;triose-phosphate isomerase (TRIOSEPISOMERIZATION-RXN), EC 5.3.1.1
   D-glyceraldehyde 3-phosphate ⇌ glycerone phosphate  (system)
   Genes: tpiA [WP_009307176.1]

3. glyceraldehyde-3-phosphate dehydrogenase;NAD-dependent glyceraldehyde-3-phosphate dehydrogenase;NAD+-dependent glyceraldehyde-3-phosphate dehydrogenase;glyceraldehyde 3-phosphate dehydrogenase (GAPOXNPHOSPHN-RXN), EC 1.2.1.12
   D-glyceraldehyde 3-phosphate + NAD+ + phosphate ⇌ 3-phospho-D-glyceroyl-phosphate + NADH + H+  (system)
   Genes: gap [WP_009307178.1]

4. phosphoglycerate kinase;3-phosphoglycerate kinase (PHOSGLYPHOS-RXN), EC 2.7.2.3
   ATP + 3-phospho-D-glycerate ⇌ ADP + 3-phospho-D-glyceroyl-phosphate  (system)
   Genes: LUA64_RS08320 [WP_015760785.1]

5. 2,3-bisphosphoglycerate-independent phosphoglycerate mutase;2,3-bisphosphoglycerate-dependent phosphoglycerate mutase;cofactor-independent phosphoglycerate mutase (3PGAREARR-RXN), EC 5.4.2.12
   2-phospho-D-glycerate ⇌ 3-phospho-D-glycerate  (system)
   Genes: WP_015760784.1

6. enolase;phosphoglycerate enolase;phosphopyruvate hydratase (2PGADEHYDRAT-RXN), EC 4.2.1.11
   2-phospho-D-glycerate ⇌ phosphoenolpyruvate + H2O  (system)
   Genes: WP_009609339.1

7. phosphohexose isomerase;phosphoglucose isomerase;glucose-6-phosphate isomerase;Glucose-6-phosphate isomerase;glucose 6-phosphate isomerase (PGLUCISOM-RXN), EC 5.3.1.9
   D-glucose-6-phosphate ⇌ beta-D-fructofuranose 6-phosphate  (system)
   Genes: LUA64_RS00705 [WP_009609026.1]

8. malate dehydrogenase;malate dehydrogenase (NAD-linked);malate dehydrogenase (NAD) (MALATE-DEH-RXN), EC 1.1.1.37
   (S)-malate + NAD+ ⇌ NADH + oxaloacetate + H+  (system)
   Genes: mdh [WP_009304727.1]